One subsystem of KBase model GCF_000304455.1, a genome-scale metabolic model of Cardinium endosymbiont cEper1 of Encarsia pergandiella: 4 reactions and 1 gene.
The model file names no subsystems; reactions are grouped by the subsystem or pathway that their identifiers have in BiGG, VMH, KEGG or MetaCyc, so a group may be only a fragment of its pathway.

- 3-Hydroxypropanoyl-CoA <=> H2O + Acrylyl-CoA in the cytosol. 3-Hydroxypropionyl-CoA hydro-lyase (EC 4.2.1.116, 4.2.1.17), encoded by AL022_RS02655. KEGG R03045.
- NADH + CO2 + Acetyl-CoA => NAD + CoA + 3-Oxopropanoate in the cytosol. 3-Oxopropanoate:NAD+ oxidoreductase (decarboxylating, CoA-acetylating) (EC 1.2.1.18, 1.2.1.27), no gene assigned. KEGG R00705.
- L-Alanine + 3-Oxopropanoate => Pyruvate + beta-Alanine in the cytosol. L-Alanine:3-oxopropanoate aminotransferase (EC 2.6.1.18), no gene assigned. KEGG R00907.
- ATP + beta-Alanine + Pantoate => PPi + AMP + 2 H+ + PAN in the cytosol. (R)-Pantoate:beta-alanine ligase (AMP-forming) (EC 6.3.2.1), no gene assigned. KEGG R02473.

Subsystem: beta-Alanine metabolism